A KEGG organism pathway
Organism: Pantoea ananatis LMG 20103 (Prokaryotes > Bacteria > Enterobacteria > Pantoea)
Genes are placed on KEGG's reference pathway by orthology. The organism may not use every step.

[Reactions]
- O-1-Alk-1-enyl-2-acyl-sn-glycero-3-phosphoethanolamine => 1-(1-Alkenyl)-sn-glycero-3-phosphoethanolamine. O-1-Alk-1-enyl-2-acyl-sn-glycero-3-phosphoethanolamine + H2O <=> 1-(1-Alkenyl)-sn-glycero-3-phosphoethanolamine + Carboxylate (R07379, EC 3.1.1.4). Catalysed by phospholipase A1/A2: pldA (PANA_0176).
- 1-Radyl-2-acyl-sn-glycero-3-phosphocholine => 1-Organyl-2-lyso-sn-glycero-3-phosphocholine. 1-Radyl-2-acyl-sn-glycero-3-phosphocholine + H2O <=> 1-Organyl-2-lyso-sn-glycero-3-phosphocholine + Carboxylate (R07387, EC 3.1.1.4). Catalysed by phospholipase A1/A2: pldA.

The pathway described above: Ether lipid metabolism - Pantoea ananatis LMG 20103
KEGG pathway pam00565
Class: Metabolism > Lipid metabolism
